AGORA2 Escherichia coli 178900: Others
Organism: Escherichia coli 178900
6 reactions and 8 genes.

1. Carnityl-CoA dehydratse (CRNCDH), EC 4.2.1.149
   L-Carnitinyl-CoA <=> crotonobetainyl-CoA + H2O  (cytosol)
   Genes: EC178900_RS02270 or WP_001295419.1
   MetaNetX MNXR20191

2. 2,3-dihydroxybenzoate adenylate synthase (DHBS), EC 2.7.7.58
   2,3-Dihydroxybenzoate + ATP + H+ => (2,3-Dihydroxybenzoyl)adenylate + Diphosphate  (cytosol)
   Genes: EC178900_RS05180
   MetaNetX MNXR1543

3. Protein arginine iminohydrolase (PARGIH)
   L-Arginyl-Protein + H2O + H+ <=> Ammonium + Protein L-citrulline  (cytosol)
   Genes: EC178900_RS04850

4. NADPH protein-disulfide oxidoreductase (PRODTHLOX)
   NADP+ + Protein dithiol <=> H+ + NADPH + Protein disulfide  (cytosol)
   Genes: EC178900_RS24580
   MetaNetX MNXR7442

5. triphosphoribosyl-dephospho-CoA synthase (TPRDPCOAS)
   ATP + Dephospho-CoA + H+ <=> Adenine + 2-(5-triphosphoribosyl)-3-dephospho-CoA  (cytosol)
   Genes: WP_001295473.1 or EC178900_RS15600

6. Peptide-methionine thioredoxin-disulfide S-oxidoreductase (TRDOXOX)
   H2O + Peptide-L-methionine + Oxidized thioredoxin <=> Peptide-L-methionine (R)-S-oxide + Reduced thioredoxin  (cytosol)
   Genes: EC178900_RS11665
   MetaNetX MNXR85179

Genes: EC178900_RS02270, WP_001295419.1, EC178900_RS05180, EC178900_RS04850, EC178900_RS24580, WP_001295473.1, EC178900_RS15600, EC178900_RS11665